A KEGG organism pathway
Organism: Burkholderia pseudomallei A79A (Prokaryotes > Bacteria > Betaproteobacteria > Burkholderia)
Derived from the reference map by orthology, which does not show that the pathway is active here.

Reaction sequence 1
1. Acetyl-CoA <=> Acetyl phosphate. Acetyl-CoA + Orthophosphate <=> CoA + Acetyl phosphate (R00230, EC 2.3.1.8). Catalysed by phosphate acetyltransferase: X996_5578.
2. Acetyl phosphate <=> Acetate. ATP + Acetate <=> ADP + Acetyl phosphate (R00315, EC 2.7.2.1). Catalysed by acetate kinase: ackA (X996_5577).

Reaction sequence 2 (genes listed for only part of it)
1. Acetyl-CoA => Pyruvate. Reaction R01196 or R10866. No gene is listed for this step.
2. Pyruvate => Phosphoenolpyruvate. ATP + Pyruvate + H2O <=> AMP + Phosphoenolpyruvate + Orthophosphate (R00199, EC 2.7.9.2). Catalysed by pyruvate, water dikinase: ppsA (X996_2032).
3. Phosphoenolpyruvate => Oxaloacetate. Orthophosphate + Oxaloacetate <=> H2O + Phosphoenolpyruvate + CO2 (R00345, EC 4.1.1.31). Catalysed by phosphoenolpyruvate carboxylase: X996_3187.
4. Oxaloacetate => (S)-Malate. (S)-Malate + NAD+ <=> Oxaloacetate + NADH + H+ (R00342, EC 1.1.1.37). Catalysed by malate dehydrogenase: mdh (X996_5823).
5. (S)-Malate <=> Fumarate. (S)-Malate <=> Fumarate + H2O (R01082, EC 4.2.1.2). Catalysed by fumarate hydratase, class I: X996_4736; fumarate hydratase, class II: fumC (X996_1690).
6. Fumarate <=> Succinate. Quinone + Succinate <=> Hydroquinone + Fumarate (R02164, EC 1.3.5.1). Catalysed by succinate dehydrogenase flavoprotein subunit: sdhA (X996_5827); succinate dehydrogenase iron-sulfur subunit: X996_5240, X996_5828; succinate dehydrogenase cytochrome b subunit: sdhC (X996_5825); succinate dehydrogenase membrane anchor subunit: sdhD (X996_5826).
7. Succinate => Succinyl-CoA. ATP + Succinate + CoA <=> ADP + Orthophosphate + Succinyl-CoA (R00405, EC 6.2.1.5). Catalysed by succinyl-CoA synthetase alpha subunit: sucD (X996_3423); succinyl-CoA synthetase beta subunit: sucC (X996_3424).
8. Succinyl-CoA => 2-Oxoglutarate. Reaction R01197. No gene is listed for this step.
9. 2-Oxoglutarate => Isocitrate. Isocitrate + NADP+ <=> 2-Oxoglutarate + CO2 + NADPH + H+ (R00267, EC 1.1.1.42). Catalysed by isocitrate dehydrogenase: icd (X996_3303).
10. Isocitrate => cis-Aconitate. Isocitrate <=> cis-Aconitate + H2O (R01900, EC 4.2.1.3). Catalysed by aconitate hydratase: acnA (X996_5819).
11. cis-Aconitate => Citrate. Citrate <=> cis-Aconitate + H2O (R01325, EC 4.2.1.3). Catalysed by aconitate hydratase: acnA.
12. Citrate => (3S)-Citryl-CoA. Reaction R01322. No gene is listed for this step.
13. (3S)-Citryl-CoA => Oxaloacetate + Acetyl-CoA. Reaction R00354. No gene is listed for this step.

Further reactions
Acetyl-CoA => Malonyl-CoA. ATP + Acetyl-CoA + HCO3- <=> ADP + Orthophosphate + Malonyl-CoA (R00742, EC 6.4.1.2). Catalysed by acetyl-CoA carboxylase, biotin carboxylase subunit: accC (X996_1171), accC (X996_4934); acetyl-CoA carboxylase carboxyl transferase subunit alpha: accA (X996_1925); acetyl-CoA carboxylase carboxyl transferase subunit beta: accD (X996_5851); acetyl-CoA carboxylase biotin carboxyl carrier protein: accB (X996_1172), X996_4933.
Acetoacetyl-CoA => Acetyl-CoA. 2 Acetyl-CoA <=> CoA + Acetoacetyl-CoA (R00238, EC 2.3.1.9). Catalysed by acetyl-CoA C-acetyltransferase: X996_2241, X996_2247, X996_307, X996_615.
10-Formyltetrahydrofolate => 5,10-Methenyltetrahydrofolate. 5,10-Methenyltetrahydrofolate + H2O <=> 10-Formyltetrahydrofolate + H+ (R01655, EC 3.5.4.9). Catalysed by methylenetetrahydrofolate dehydrogenase (NADP+) / methenyltetrahydrofolate cyclohydrolase: X996_1863.
5,10-Methenyltetrahydrofolate => 5,10-Methylenetetrahydrofolate. 5,10-Methylenetetrahydrofolate + NADP+ <=> 5,10-Methenyltetrahydrofolate + NADPH (R01220, EC 1.5.1.5). Catalysed by methylenetetrahydrofolate dehydrogenase (NADP+) / methenyltetrahydrofolate cyclohydrolase: X996_1863.
5,10-Methylenetetrahydrofolate => 5-Methyltetrahydrofolate. 5-Methyltetrahydrofolate + NAD+ <=> 5,10-Methylenetetrahydrofolate + NADH + H+ (R07168, EC 1.5.1.54). Catalysed by methylenetetrahydrofolate reductase (NADH): metF (X996_826).
Acetate => Acetyl-CoA. ATP + Acetate + CoA <=> AMP + Diphosphate + Acetyl-CoA (R00235, EC 6.2.1.1). Catalysed by acetyl-CoA synthetase: X996_2822, X996_3798, acs (X996_4733).

Compounds on the reference map, across all species
CO2; Pyruvate; Acetyl-CoA; 2-Oxoglutarate; Acetate; Oxaloacetate; Succinate; Glyoxylate; Formate; Phosphoenolpyruvate; Malonyl-CoA; Succinyl-CoA; Propanoyl-CoA; Tetrahydrofolate; Fumarate; 5,10-Methylenetetrahydrofolate; (S)-Malate; Citrate; 3-Oxopropanoate; Acetyl phosphate; Succinate semialdehyde; 10-Formyltetrahydrofolate; CO; HCO3-; Isocitrate; Acetoacetyl-CoA; cis-Aconitate; 5-Methyltetrahydrofolate; 5,10-Methenyltetrahydrofolate; (3S)-Citryl-CoA; (S)-Methylmalonyl-CoA; Crotonoyl-CoA; Propenoyl-CoA; 4-Hydroxybutanoic acid; (3S)-Citramalyl-CoA; 3-Hydroxypropanoate; (S)-3-Hydroxybutanoyl-CoA; (R)-Methylmalonyl-CoA; L-Malyl-CoA; 3-Hydroxypropionyl-CoA; L-erythro-3-Methylmalyl-CoA; 2-Methylfumaryl-CoA; 4-Hydroxybutyryl-CoA; 3-Methylfumaryl-CoA

This pathway is Carbon fixation pathways in prokaryotes - Burkholderia pseudomallei A79A.
KEGG pathway bpso00720
Class: Metabolism > Energy metabolism

Carbon fixation is an important pathway for autotrophs living in various environments. Plants and cyanobacteria fix CO2 as organic compounds using solar energy mainly by the reductive pentose phosphate cycle (also called Calvin cycle, Calvin-Benson cycle, or Calvin-Benson-Bassham cycle). There are, at least, five additional carbon fixation pathways known to exist in autotrophic bacteria and archaea, which differ in reducing compounds, energy source, and oxygen sensitivity of enzymes. (i) The reductive citric acid cycle (Arnon-Buchanan cycle) is found in microaerophiles and anaerobes, such as green sulfur bacteria. In one complete turn of this cycle, four molecules of CO2 are fixed by the enzymes that are sensitive to oxygen, resulting in the production of one molecule of oxaloacetate, which is itself an intermediate of the cycle. (ii) The reductive acetyl-CoA pathway (Wood-Ljungdahl pathway) is found in strictly anaerobic bacteria and archaea (Proteobacteria, Planctomycetes, Spirochaetes, and Euryarchaeota), some of which are methane-forming. A bifunctional enzyme, carbon monoxide dehydrogenase/acetyl-CoA synthase, catalyzes the reactions from CO2 to CO and from CO2 to a methyl group, and then to generate acetyl-CoA. (iii) The 3-hydroxypropionate bicycle is found in some green non-sulphur bacteria of the family Chloroflexaceae. In one complete turn of this bicycle, three molecules of bicarbonate are converted into one molecule of pyruvate. In addition, this bicycle provides the secondary benefit of useful intermediates for biosynthesis: acetyl-CoA, glyoxylate, and succinyl-CoA. (iv) The hydroxypropionate-hydroxybutyrate cycle is found in aerobic Crenarchaeota, Acidianus, Metallosphaera, and Sulfolobales. Some of the intermediates and the carboxylation reactions are the same as in the 3-hydroxypropionate bicycle. One complete turn of this cycle generates two molecules of acetyl-CoA, one of which is reutilized in the the cycle and the other is removed for cell material biosynthesis. (v) The dicarboxylate-hydroxybutyrate cycle was named after its intermediates: succinate (a kind of dicarboxylate) and hydroxybutyrate. This cycle has been found only in Ignicoccus hospitals, a strictly anaerobic hyperthermophilic archaea. Recent genome study suggests that this cycle may exist in Desulfurococcales (to which Ignicoccus belongs) and Thermoproteales (a taxon close to the origin of archaea). The first half of the cycle, from acetyl-CoA to succinate-CoA, corresponds to the reductive citric acid cycle and the latter half of the cycle, from succinate-CoA to two molecules of acetyl-CoA, corresponds to the hydroxypropionate-hydroxybutyrate cycle.

Modules complete in this genome
Phosphate acetyltransferase-acetate kinase pathway, acetyl-CoA => acetate (M00579)

Related pathways
Carbon fixation by Calvin cycle
